Phenylpropanoid biosynthesis in Escherichia coli EPEC C342 62
Subsystem of AGORA2 Escherichia coli EPEC C342 62, a genome-scale metabolic model of Escherichia coli EPEC C342 62, version 2.01. It holds 4 reactions and 2 genes.

- Coniferaldehyde + H2O + NADP+ <=> Ferulate + 2 H+ + NADPH in the cytosol. Coniferyl aldehyde:NADP oxidoreductase, encoded by BE74_RS16190 or WP_000173200.1.
- Coniferaldehyde + H2O + NAD+ <=> Ferulate + 2 H+ + NADH in the cytosol. Coniferyl aldehyde:NAD oxidoreductase, encoded by WP_000173200.1 or BE74_RS16190.
- H2O + NADP+ + Sinapaldehyde <=> 2 H+ + NADPH + Sinapate in the cytosol. sinapoyl aldehyde:NADP oxidoreductase, encoded by WP_000173200.1 or BE74_RS16190.
- H2O + NAD+ + Sinapaldehyde <=> 2 H+ + NADH + Sinapate in the cytosol. sinapoyl aldehyde:NAD oxidoreductase, encoded by BE74_RS16190 or WP_000173200.1.